One subsystem of e_coli_core_20260310_6019 (ranaabarghout/kinGEMs), a genome-scale metabolic model of Escherichia coli str. K-12 substr. MG1655: 17 reactions and 15 genes.
The model file names no subsystems; reactions are grouped by the subsystem or pathway that their identifiers have in BiGG, VMH, KEGG or MetaCyc, so a group may be only a fragment of its pathway.

reaction | equation | compartment | EC | gene rule | PMID
2 oxoglutarate reversible transport via symport | 2-Oxoglutarate [extracellular space] + H+ [extracellular space] → 2-Oxoglutarate [cytosol] + H+ [cytosol] | several | - | kgtP [b2587] | -
Phosphate reversible transport via symport | H+ [extracellular space] + Phosphate [extracellular space] → H+ [cytosol] + Phosphate [cytosol] | several | - | pitB [b2987] or pitA [b3493] | -
Acetaldehyde reversible transport | Acetaldehyde [extracellular space] → Acetaldehyde [cytosol] | several | - | none (spontaneous) | -
Acetate reversible transport via proton symport | Acetate [extracellular space] + H+ [extracellular space] → Acetate [cytosol] + H+ [cytosol] | several | - | - | -
Pyruvate transport in via proton symport | H+ [extracellular space] + Pyruvate [extracellular space] → H+ [cytosol] + Pyruvate [cytosol] | several | - | - | -
CO2 transporter via diffusion | CO2 [extracellular space] → CO2 [cytosol] | several | - | none (spontaneous) | -
D lactate transport via proton symport | H+ [extracellular space] + D-Lactate [extracellular space] → H+ [cytosol] + D-Lactate [cytosol] | several | - | glcA [b2975] or lldP [b3603] | -
Ethanol reversible transport via proton symport | Ethanol [extracellular space] + H+ [extracellular space] → Ethanol [cytosol] + H+ [cytosol] | several | - | - | -
Formate transport via diffusion | Formate [extracellular space] → Formate [cytosol] | several | - | focA [b0904] or focB [b2492] | - Closed in the default model.
Fructose transport via PEP:Pyr PTS (f6p generating) | D-Fructose [extracellular space] + Phosphoenolpyruvate [cytosol] → D-Fructose 6-phosphate [cytosol] + Pyruvate [cytosol] | several | - | manX [b1817] and manY [b1818] and manZ [b1819] and ptsH [b2415] and ptsI [b2416] | -
Fumarate transport via proton symport (2 H) | Fumarate [extracellular space] + 2 H+ [extracellular space] → Fumarate [cytosol] + 2 H+ [cytosol] | several | - | dctA [b3528] | -
H2O transport via diffusion | H2O [extracellular space] → H2O [cytosol] | several | - | aqpZ [b0875] (can also be spontaneous) | -
Malate transport via proton symport (2 H) | 2 H+ [extracellular space] + L-Malate [extracellular space] → 2 H+ [cytosol] + L-Malate [cytosol] | several | - | dctA [b3528] | -
Ammonia reversible transport | Ammonium [extracellular space] → Ammonium [cytosol] | several | - | amtB [b0451] (can also be spontaneous) | -
O2 transport  diffusion | O2 [extracellular space] → O2 [cytosol] | several | - | none (spontaneous) | -
Succinate transport via proton symport (2 H) | 2 H+ [extracellular space] + Succinate [extracellular space] → 2 H+ [cytosol] + Succinate [cytosol] | several | - | dctA [b3528] | -
Succinate transport out via proton antiport | H+ [extracellular space] + Succinate [cytosol] → H+ [cytosol] + Succinate [extracellular space] | several | - | - | -

Genes: kgtP, pitB, pitA, dctA, glcA, lldP, focA, focB, manX, manY, manZ, ptsH, ptsI, aqpZ, amtB

Subsystem: Transport, extracellular